1352356.3 (emmamglass/PATHGENN): Glycine, serine and threonine metabolism
Organism: Helicobacter pylori SouthAfrica20
18 reactions and 17 genes.
The model file names no subsystems; reactions are grouped by the subsystem or pathway that their identifiers have in BiGG, VMH, KEGG or MetaCyc, so a group may be only a fragment of its pathway.
The model names genes by KEGG entries, such as hpys:HPSA20_0872. These are probably homologs, not this organism's own genes.

reaction | equation | compartment | EC | gene rule | PMID
Homoserine Dehydrogenase | L-Homoserine + NAD <=> NADH + H+ + L-Aspartate4-semialdehyde | cytosol | 1.1.1.3 | hpys:HPSA20_0872 | -
Aspartate-Semialdehyde Dehydrogenase | 4-Phospho-L-aspartate + NADPH + H+ <=> L-Aspartate4-semialdehyde + NADP + Phosphate | cytosol | 1.2.1.11 | hpys:HPSA20_1275 or kci:CKCE_0405 | -
Homoserine Dehydrogenase | NADP + L-Homoserine <=> NADPH + H+ + L-Aspartate4-semialdehyde | cytosol | 1.1.1.3 | hpys:HPSA20_0872 | -
ATP:L-homoserine O-phosphotransferase | ATP + L-Homoserine => O-Phospho-L-homoserine + ADP + H+ | cytosol | 2.7.1.39 | hpys:HPSA20_0444 | -
O-Phospho-L-homoserine phospho-lyase (adding water) | H2O + O-Phospho-L-homoserine => L-Threonine + Phosphate | cytosol | 4.2.3.1, 4.2.99.2 | hpys:HPSA20_0115 | -
Glycine Transaminase | Glyoxalate + L-Glutamate <=> Glycine + 2-Oxoglutarate | cytosol | 2.6.1.4, 2.6.1.44 | psyc:DABAL43B_1131 | -
Serine--Glyoxylate Aminotransferase | Glyoxalate + L-Serine <=> Hydroxypyruvate + Glycine | cytosol | 2.6.1.45 | psyc:DABAL43B_1131 | -
5,10-Methylenetetrahydrofolate:glycine hydroxymethyltransferase | L-Serine + Tetrahydrofolate <=> H2O + Glycine + 5-10-Methylenetetrahydrofolate | cytosol | 2.1.2.1 | hpys:HPSA20_0204 | -
Serine--Pyruvate Aminotransferase | Pyruvate + L-Serine <=> L-Alanine + Hydroxypyruvate | cytosol | 2.6.1.51 | psyc:DABAL43B_1131 | -
D-Glycerate Dehydrogenase | Glycerate + NAD <=> NADH + H+ + Hydroxypyruvate | cytosol | 1.1.1.26, 1.1.1.29, 1.1.1.81 | hpys:HPSA20_0112 | -
Creatine amidinohydrolase | Creatine + H2O => Urea + Sarcosine | cytosol | 3.5.3.3 | mamo:A6B35_32655 | -
Phosphoglycerate Dehydrogenase | NAD + 3-Phosphoglycerate <=> 3-Phosphonooxypyruvate + NADH + H+ | cytosol | 1.1.1.95 | hpys:HPSA20_1088 | -
L-O-Phosphoserine phosphohydrolase | phosphoserine + H2O => Phosphate + L-Serine | cytosol | 3.1.3.3 | hpys:HPSA20_0681 | -
Cdp-Diacylglycerol:L-Serine 3-Phosphatidyltransferase | L-Serine + CDP-diacylglycerol <=> CMP + ps_BS + H+ | cytosol | 2.7.8.8 | hes:HPSA_01905 | -
Tryptophan Synthase | L-Serine + Indoleglycerol phosphate <=> H2O + L-Tryptophan + Glyceraldehyde3-phosphate | cytosol | 4.2.1.20 | hpys:HPSA20_1383 or hpys:HPSA20_1382 | -
L-Serine Ammonia-Lyase | L-Serine => NH3 + Pyruvate | cytosol | 4.2.1.13, 4.3.1.17, 4.3.1.19 | hpys:HPSA20_0150 | -
Aspartate Kinase | ATP + L-Aspartate <=> ADP + 4-Phospho-L-aspartate | cytosol | 2.7.2.4 | hpys:HPSA20_1323 | -
R09800 | Ectoine + H2O <=> (2S)-2-acetamido-4-aminobutanoate | cytosol | 3.5.4.44 | rei:IE4771_PB00253 | -